One subsystem of GCA_025147325.1 (dienerlab/2026_strain_course), a genome-scale metabolic model of an organism or community that the file does not name: 4 reactions and 5 genes.

1. Acetyl-CoA:L-homoserine O-acetyltransferase, EC 2.3.1.31
   Acetyl-CoA + L-Homoserine → CoA + O-Acetyl-L-homoserine  (cytosol)
   Genes: CP102262_1_260
   KEGG R01776; MetaNetX MNXR100736

2. O-acetyl-L-homoserine:methanethiol 3-amino-3-carboxypropyltransferase, EC 2.5.1.49
   MTTL + O-Acetyl-L-homoserine → H+ + L-Methionine + Acetate  (cytosol)
   Genes: CP102262_1_1527 or CP102262_1_3253
   KEGG R00651; MetaNetX MNXR95634

3. O-acetyl-L-homoserine:hydrogen sulfide S-(3-amino-3-carboxypropyl)transferase, EC 2.5.1.49
   O-Acetyl-L-homoserine + H2S → Acetate + Homocysteine  (cytosol)
   Genes: CP102262_1_1527 or CP102262_1_3253
   KEGG R01287; MetaNetX MNXR95631

4. O3-acetyl-L-serine:thiosulfate 2-amino-2-carboxyethyltransferase (reducing, L-cysteine-forming), EC 2.5.1.49
   O-Acetyl-L-serine + H2S2O3 + trdrd → H+ + Acetate + L-Cysteine + trdox + Sulfite  (cytosol)
   Genes: CP102262_1_1527 or CP102262_1_3089 or CP102262_1_3253 or CP102262_1_619
   KEGG R04859; MetaNetX MNXR95636

Subsystem: L-homocysteine biosynthesis